Cardiolipin Biosynthesis CL(i-12:0/a-25:0/18:2(9Z,11Z)/i-24:0)[rac] (SMP0371669)

Organism: Homo sapiens
Category: Metabolite Pathway / Metabolic

Summary:
Cardiolipin (CL) is an important component of the inner mitochondrial membrane where it constitutes about 20% of the total lipid composition. It is essential for the optimal function of numerous enzymes that are involved in mitochondrial energy metabolism (Wikipedia). Cardiolipin biosynthesis occurs mainly in the mitochondria, but there also exists an alternative synthesis route for CDP-diacylglycerol that takes place in the endoplasmic reticulum. This second route may supplement this pathway. All membrane-localized enzymes are coloured dark green in the image. First, dihydroxyacetone phosphate (or glycerone phosphate) from glycolysis is used by the cytosolic enzyme glycerol-3-phosphate dehydrogenase [NAD(+)] to synthesize sn-glycerol 3-phosphate. Second, the mitochondrial outer membrane enzyme glycerol-3-phosphate acyltransferase esterifies an acyl-group to the sn-1 position of sn-glycerol 3-phosphate to form 1-acyl-sn-glycerol 3-phosphate (lysophosphatidic acid or LPA). Third, the enzyme 1-acyl-sn-glycerol-3-phosphate acyltransferase converts LPA into phosphatidic acid (PA or 1,2-diacyl-sn-glycerol 3-phosphate) by esterifying an acyl-group to the sn-2 position of the glycerol backbone. PA is then transferred to the inner mitochondrial membrane to continue cardiolipin synthesis. Fourth, magnesium-dependent phosphatidate cytidylyltransferase catalyzes the conversion of PA into CDP-diacylglycerol. Fifth, CDP-diacylglycerol--glycerol-3-phosphate 3-phosphatidyltransferase synthesizes phosphatidylglycerophosphate (PGP). Sixth, phosphatidylglycerophosphatase and protein-tyrosine phosphatase dephosphorylates PGP to form phosphatidylglycerol (PG). Last, cardiolipin synthase catalyzes the synthesis of cardiolipin by transferring a phosphatidyl group from a second CDP-diacylglycerol to PG. It requires a divalent metal cation cofactor.

Reactions among these elements:
1. Dihydroxyacetone phosphate + NADH => Glycerol 3-phosphate + NAD; catalysed by Glycerol-3-phosphate dehydrogenase [NAD(+)], cytoplasmic (GPD1)
2. Isododecanoyl-CoA + Glycerol 3-phosphate => Coenzyme A + LysoPA(i-12:0/0:0); catalysed by Glycerol-3-phosphate acyltransferase (GPAM)
3. LysoPA(i-12:0/0:0) + Anteisopentacosanoyl-CoA => PA(i-12:0/a-25:0) + Coenzyme A; catalysed by 1-Acyl-sn-glycerol-3-phosphate acyltransferase epsilon (AGPAT5)
4. Cytidine triphosphate + PA(i-12:0/a-25:0) => Pyrophosphate + CDP-DG(i-12:0/a-25:0); catalysed by Phosphatidate cytidylyltransferase 2 (CDS2)
5. CDP-DG(i-12:0/a-25:0) + Glycerol 3-phosphate => PGP(i-12:0/a-25:0) + Cytidine monophosphate; catalysed by CDP-diacylglycerol--glycerol-3-phosphate 3-phosphatidyltransferase, mitochondrial (PGS1)

Proteins:
Glycerol-3-phosphate dehydrogenase [NAD(+)], cytoplasmic (GPD1, P21695); 1-Acyl-sn-glycerol-3-phosphate acyltransferase epsilon (AGPAT5, Q9NUQ2); Phosphatidate cytidylyltransferase 2 (CDS2, O95674); CDP-diacylglycerol--glycerol-3-phosphate 3-phosphatidyltransferase, mitochondrial (PGS1, Q32NB8); Phosphatidylglycerophosphatase and protein-tyrosine phosphatase 1 (PTPMT1, Q8WUK0); Cardiolipin synthase (CRLS1, Q9UJA2); Glycerol-3-phosphate acyltransferase

Genes in the diagram:
GPAM

Metabolites:
Anteisopentacosanoyl-CoA; CDP-DG(18:2(9Z,11Z)/i-24:0); CDP-DG(i-12:0/a-25:0); Coenzyme A; Cytidine monophosphate; Cytidine triphosphate; Dihydroxyacetone phosphate; Glycerol 3-phosphate; Hydrogen Ion; Isododecanoyl-CoA; LysoPA(i-12:0/0:0); NAD; NADH; PA(i-12:0/a-25:0); PG(16:0/16:0); PGP(i-12:0/a-25:0); Phosphate; Pyrophosphate; Water

References:
PMID 16678169, PMID 21173190, PMID 22409430, PMID 18238778, PMID 16460752, PMID 24549054, PMID 7772607, PMID 14702039, PMID 17974005